menaquinol-11 biosynthesis in an organism or community that the file does not name
Subsystem of filtered-Reactions.tbl (DriesClose/Validation-PaRMMoSaHN), a genome-scale metabolic model of an organism or community that the file does not name. It holds 3 reactions and 1 gene.

reaction | equation | compartment | EC | gene rule | PMID
rxn04674 | S-Adenosyl-L-methionine + Demethylphylloquinone → H+ + S-Adenosyl-homocysteine + Vitamin K1 | cytosol | 2.1.1.163 | MAHDIM_09405 | -
S-adenosylmethione:2-demthylmenaquinole methyltransferase (menaquinone 8) | S-Adenosyl-L-methionine + 2-Demethylmenaquinol 8 → H+ + S-Adenosyl-homocysteine + Menaquinol 8 | cytosol | 2.1.1.163 | MAHDIM_09405 | -
RXN-9220 | S-Adenosyl-L-methionine + 2-[(2E,6E,10E,14E,18E)-3,7,11,15,19,23-hexamethyltetracosa-2,6,10,14,18,22-hexaen-1-yl]naphthalene-1,4-diol → H+ + S-Adenosyl-homocysteine + Menaquinol6 | cytosol | 2.1.1.163 | MAHDIM_09405 | -